1-acyl-sn-glycerol-3-phosphate acyltransferase epsilon (gene AGPAT5, UniProt Q9NUQ2, HMDBP03003, locus 8p23.1); also called 1-AGP acyltransferase 5, 1-AGPAT 5, 1-acylglycerol-3-phosphate O-acyltransferase 5, LPAAT-epsilon, Lysophosphatidic acid acyltransferase epsilon (part 84 of 90)

Organism: Homo sapiens

Associated metabolites:
PA(20:4(5Z,8Z,11Z,14Z)-OH(18R)/18:3(6Z,9Z,12Z)); PA(20:4(5Z,8Z,11Z,14Z)-OH(18R)/18:3(9Z,12Z,15Z)); PA(20:4(5Z,8Z,11Z,14Z)-OH(18R)/18:4(6Z,9Z,12Z,15Z)); PA(20:4(5Z,8Z,11Z,14Z)-OH(18R)/19:0); PA(20:4(5Z,8Z,11Z,14Z)-OH(18R)/19:2(10Z,13Z)); PA(20:4(5Z,8Z,11Z,14Z)-OH(18R)/20:0); PA(20:4(5Z,8Z,11Z,14Z)-OH(18R)/20:1(11Z)); PA(20:4(5Z,8Z,11Z,14Z)-OH(18R)/20:2(11Z,14Z)); PA(20:4(5Z,8Z,11Z,14Z)-OH(18R)/20:3(5Z,8Z,11Z)); PA(20:4(5Z,8Z,11Z,14Z)-OH(18R)/20:3(8Z,11Z,14Z)); PA(20:4(5Z,8Z,11Z,14Z)-OH(18R)/20:4(5Z,8Z,11Z,14Z)); PA(20:4(5Z,8Z,11Z,14Z)-OH(18R)/20:4(8Z,11Z,14Z,17Z)); PA(20:4(5Z,8Z,11Z,14Z)-OH(18R)/20:5(5Z,8Z,11Z,14Z,17Z)); PA(20:4(5Z,8Z,11Z,14Z)-OH(18R)/21:0); PA(20:4(5Z,8Z,11Z,14Z)-OH(18R)/22:0); PA(20:4(5Z,8Z,11Z,14Z)-OH(18R)/22:1(13Z)); PA(20:4(5Z,8Z,11Z,14Z)-OH(18R)/22:2(13Z,16Z)); PA(20:4(5Z,8Z,11Z,14Z)-OH(18R)/22:4(7Z,10Z,13Z,16Z)); PA(20:4(5Z,8Z,11Z,14Z)-OH(18R)/22:5(4Z,7Z,10Z,13Z,16Z)); PA(20:4(5Z,8Z,11Z,14Z)-OH(18R)/22:5(7Z,10Z,13Z,16Z,19Z)); PA(20:4(5Z,8Z,11Z,14Z)-OH(18R)/22:6(4Z,7Z,10Z,13Z,16Z,19Z)); PA(20:4(5Z,8Z,11Z,14Z)-OH(18R)/24:0); PA(20:4(5Z,8Z,11Z,14Z)-OH(18R)/24:1(15Z)); PA(20:4(5Z,8Z,11Z,14Z)-OH(18R)/2:0); PA(20:4(5Z,8Z,11Z,14Z)-OH(18R)/8:0); PA(20:4(5Z,8Z,11Z,14Z)-OH(18R)/a-13:0); PA(20:4(5Z,8Z,11Z,14Z)-OH(18R)/a-15:0); PA(20:4(5Z,8Z,11Z,14Z)-OH(18R)/a-17:0); PA(20:4(5Z,8Z,11Z,14Z)-OH(18R)/a-21:0); PA(20:4(5Z,8Z,11Z,14Z)-OH(18R)/a-25:0); PA(20:4(5Z,8Z,11Z,14Z)-OH(18R)/i-12:0); PA(20:4(5Z,8Z,11Z,14Z)-OH(18R)/i-13:0); PA(20:4(5Z,8Z,11Z,14Z)-OH(18R)/i-14:0); PA(20:4(5Z,8Z,11Z,14Z)-OH(18R)/i-15:0); PA(20:4(5Z,8Z,11Z,14Z)-OH(18R)/i-16:0); PA(20:4(5Z,8Z,11Z,14Z)-OH(18R)/i-17:0); PA(20:4(5Z,8Z,11Z,14Z)-OH(18R)/i-18:0); PA(20:4(5Z,8Z,11Z,14Z)-OH(18R)/i-19:0); PA(20:4(5Z,8Z,11Z,14Z)-OH(18R)/i-20:0); PA(20:4(5Z,8Z,11Z,14Z)-OH(18R)/i-21:0); PA(20:4(5Z,8Z,11Z,14Z)-OH(18R)/i-22:0); PA(20:4(5Z,8Z,11Z,14Z)-OH(18R)/i-24:0); PA(20:4(5Z,8Z,11Z,14Z)-OH(18R)/P-16:0); PA(20:4(5Z,8Z,11Z,14Z)-OH(19S)/10:0); PA(20:4(5Z,8Z,11Z,14Z)-OH(19S)/12:0); PA(20:4(5Z,8Z,11Z,14Z)-OH(19S)/13:0); PA(20:4(5Z,8Z,11Z,14Z)-OH(19S)/14:0); PA(20:4(5Z,8Z,11Z,14Z)-OH(19S)/14:1(9Z)); PA(20:4(5Z,8Z,11Z,14Z)-OH(19S)/15:0); PA(20:4(5Z,8Z,11Z,14Z)-OH(19S)/16:0); PA(20:4(5Z,8Z,11Z,14Z)-OH(19S)/16:1(9Z)); PA(20:4(5Z,8Z,11Z,14Z)-OH(19S)/17:0); PA(20:4(5Z,8Z,11Z,14Z)-OH(19S)/18:0); PA(20:4(5Z,8Z,11Z,14Z)-OH(19S)/18:1(11Z)); PA(20:4(5Z,8Z,11Z,14Z)-OH(19S)/18:1(9Z)); PA(20:4(5Z,8Z,11Z,14Z)-OH(19S)/18:2(9Z,11Z)); PA(20:4(5Z,8Z,11Z,14Z)-OH(19S)/18:2(9Z,12Z)); PA(20:4(5Z,8Z,11Z,14Z)-OH(19S)/18:3(6Z,9Z,12Z)); PA(20:4(5Z,8Z,11Z,14Z)-OH(19S)/18:3(9Z,12Z,15Z)); PA(20:4(5Z,8Z,11Z,14Z)-OH(19S)/18:4(6Z,9Z,12Z,15Z)); PA(20:4(5Z,8Z,11Z,14Z)-OH(19S)/19:0); PA(20:4(5Z,8Z,11Z,14Z)-OH(19S)/19:2(10Z,13Z)); PA(20:4(5Z,8Z,11Z,14Z)-OH(19S)/20:0); PA(20:4(5Z,8Z,11Z,14Z)-OH(19S)/20:1(11Z)); PA(20:4(5Z,8Z,11Z,14Z)-OH(19S)/20:2(11Z,14Z)); PA(20:4(5Z,8Z,11Z,14Z)-OH(19S)/20:3(5Z,8Z,11Z)); PA(20:4(5Z,8Z,11Z,14Z)-OH(19S)/20:3(8Z,11Z,14Z)); PA(20:4(5Z,8Z,11Z,14Z)-OH(19S)/20:4(5Z,8Z,11Z,14Z)); PA(20:4(5Z,8Z,11Z,14Z)-OH(19S)/20:4(8Z,11Z,14Z,17Z)); PA(20:4(5Z,8Z,11Z,14Z)-OH(19S)/20:5(5Z,8Z,11Z,14Z,17Z)); PA(20:4(5Z,8Z,11Z,14Z)-OH(19S)/21:0); PA(20:4(5Z,8Z,11Z,14Z)-OH(19S)/22:0); PA(20:4(5Z,8Z,11Z,14Z)-OH(19S)/22:1(13Z)); PA(20:4(5Z,8Z,11Z,14Z)-OH(19S)/22:2(13Z,16Z)); PA(20:4(5Z,8Z,11Z,14Z)-OH(19S)/22:4(7Z,10Z,13Z,16Z)); PA(20:4(5Z,8Z,11Z,14Z)-OH(19S)/22:5(4Z,7Z,10Z,13Z,16Z)); PA(20:4(5Z,8Z,11Z,14Z)-OH(19S)/22:5(7Z,10Z,13Z,16Z,19Z)); PA(20:4(5Z,8Z,11Z,14Z)-OH(19S)/22:6(4Z,7Z,10Z,13Z,16Z,19Z)); PA(20:4(5Z,8Z,11Z,14Z)-OH(19S)/24:0); PA(20:4(5Z,8Z,11Z,14Z)-OH(19S)/24:1(15Z)); PA(20:4(5Z,8Z,11Z,14Z)-OH(19S)/2:0); PA(20:4(5Z,8Z,11Z,14Z)-OH(19S)/8:0); PA(20:4(5Z,8Z,11Z,14Z)-OH(19S)/a-13:0); PA(20:4(5Z,8Z,11Z,14Z)-OH(19S)/a-15:0); PA(20:4(5Z,8Z,11Z,14Z)-OH(19S)/a-17:0); PA(20:4(5Z,8Z,11Z,14Z)-OH(19S)/a-21:0); PA(20:4(5Z,8Z,11Z,14Z)-OH(19S)/a-25:0); PA(20:4(5Z,8Z,11Z,14Z)-OH(19S)/i-12:0); PA(20:4(5Z,8Z,11Z,14Z)-OH(19S)/i-13:0); PA(20:4(5Z,8Z,11Z,14Z)-OH(19S)/i-14:0); PA(20:4(5Z,8Z,11Z,14Z)-OH(19S)/i-15:0); PA(20:4(5Z,8Z,11Z,14Z)-OH(19S)/i-16:0); PA(20:4(5Z,8Z,11Z,14Z)-OH(19S)/i-17:0); PA(20:4(5Z,8Z,11Z,14Z)-OH(19S)/i-18:0); PA(20:4(5Z,8Z,11Z,14Z)-OH(19S)/i-19:0); PA(20:4(5Z,8Z,11Z,14Z)-OH(19S)/i-20:0); PA(20:4(5Z,8Z,11Z,14Z)-OH(19S)/i-21:0); PA(20:4(5Z,8Z,11Z,14Z)-OH(19S)/i-22:0); PA(20:4(5Z,8Z,11Z,14Z)-OH(19S)/i-24:0); PA(20:4(5Z,8Z,11Z,14Z)-OH(19S)/P-16:0); PA(20:4(5Z,8Z,11Z,14Z)-OH(20)/10:0); PA(20:4(5Z,8Z,11Z,14Z)-OH(20)/12:0); PA(20:4(5Z,8Z,11Z,14Z)-OH(20)/13:0); PA(20:4(5Z,8Z,11Z,14Z)-OH(20)/14:0); PA(20:4(5Z,8Z,11Z,14Z)-OH(20)/14:1(9Z)); PA(20:4(5Z,8Z,11Z,14Z)-OH(20)/15:0); PA(20:4(5Z,8Z,11Z,14Z)-OH(20)/16:0); PA(20:4(5Z,8Z,11Z,14Z)-OH(20)/16:1(9Z)); PA(20:4(5Z,8Z,11Z,14Z)-OH(20)/17:0); PA(20:4(5Z,8Z,11Z,14Z)-OH(20)/18:0); PA(20:4(5Z,8Z,11Z,14Z)-OH(20)/18:1(11Z)); PA(20:4(5Z,8Z,11Z,14Z)-OH(20)/18:1(9Z)); PA(20:4(5Z,8Z,11Z,14Z)-OH(20)/18:2(9Z,11Z)); PA(20:4(5Z,8Z,11Z,14Z)-OH(20)/18:2(9Z,12Z)); PA(20:4(5Z,8Z,11Z,14Z)-OH(20)/18:3(6Z,9Z,12Z)); PA(20:4(5Z,8Z,11Z,14Z)-OH(20)/18:3(9Z,12Z,15Z)); PA(20:4(5Z,8Z,11Z,14Z)-OH(20)/18:4(6Z,9Z,12Z,15Z)); PA(20:4(5Z,8Z,11Z,14Z)-OH(20)/19:0); PA(20:4(5Z,8Z,11Z,14Z)-OH(20)/19:2(10Z,13Z)); PA(20:4(5Z,8Z,11Z,14Z)-OH(20)/20:0); PA(20:4(5Z,8Z,11Z,14Z)-OH(20)/20:1(11Z)); PA(20:4(5Z,8Z,11Z,14Z)-OH(20)/20:2(11Z,14Z)); PA(20:4(5Z,8Z,11Z,14Z)-OH(20)/20:3(5Z,8Z,11Z)); PA(20:4(5Z,8Z,11Z,14Z)-OH(20)/20:3(8Z,11Z,14Z)); PA(20:4(5Z,8Z,11Z,14Z)-OH(20)/20:4(5Z,8Z,11Z,14Z)); PA(20:4(5Z,8Z,11Z,14Z)-OH(20)/20:4(8Z,11Z,14Z,17Z)); PA(20:4(5Z,8Z,11Z,14Z)-OH(20)/20:5(5Z,8Z,11Z,14Z,17Z)); PA(20:4(5Z,8Z,11Z,14Z)-OH(20)/21:0); PA(20:4(5Z,8Z,11Z,14Z)-OH(20)/22:0); PA(20:4(5Z,8Z,11Z,14Z)-OH(20)/22:1(13Z)); PA(20:4(5Z,8Z,11Z,14Z)-OH(20)/22:2(13Z,16Z)); PA(20:4(5Z,8Z,11Z,14Z)-OH(20)/22:4(7Z,10Z,13Z,16Z)); PA(20:4(5Z,8Z,11Z,14Z)-OH(20)/22:5(4Z,7Z,10Z,13Z,16Z)); PA(20:4(5Z,8Z,11Z,14Z)-OH(20)/22:5(7Z,10Z,13Z,16Z,19Z)); PA(20:4(5Z,8Z,11Z,14Z)-OH(20)/22:6(4Z,7Z,10Z,13Z,16Z,19Z)); PA(20:4(5Z,8Z,11Z,14Z)-OH(20)/24:0); PA(20:4(5Z,8Z,11Z,14Z)-OH(20)/24:1(15Z)); PA(20:4(5Z,8Z,11Z,14Z)-OH(20)/2:0); PA(20:4(5Z,8Z,11Z,14Z)-OH(20)/8:0); PA(20:4(5Z,8Z,11Z,14Z)-OH(20)/a-13:0); PA(20:4(5Z,8Z,11Z,14Z)-OH(20)/a-15:0); PA(20:4(5Z,8Z,11Z,14Z)-OH(20)/a-17:0); PA(20:4(5Z,8Z,11Z,14Z)-OH(20)/a-21:0); PA(20:4(5Z,8Z,11Z,14Z)-OH(20)/a-25:0); PA(20:4(5Z,8Z,11Z,14Z)-OH(20)/i-12:0); PA(20:4(5Z,8Z,11Z,14Z)-OH(20)/i-13:0); PA(20:4(5Z,8Z,11Z,14Z)-OH(20)/i-14:0); PA(20:4(5Z,8Z,11Z,14Z)-OH(20)/i-15:0); PA(20:4(5Z,8Z,11Z,14Z)-OH(20)/i-16:0); PA(20:4(5Z,8Z,11Z,14Z)-OH(20)/i-17:0); PA(20:4(5Z,8Z,11Z,14Z)-OH(20)/i-18:0); PA(20:4(5Z,8Z,11Z,14Z)-OH(20)/i-19:0); PA(20:4(5Z,8Z,11Z,14Z)-OH(20)/i-20:0); PA(20:4(5Z,8Z,11Z,14Z)-OH(20)/i-21:0); PA(20:4(5Z,8Z,11Z,14Z)-OH(20)/i-22:0); PA(20:4(5Z,8Z,11Z,14Z)-OH(20)/i-24:0); PA(20:4(5Z,8Z,11Z,14Z)-OH(20)/P-16:0); PA(20:4(5Z,8Z,11Z,14Z)/14:0); PA(20:4(5Z,8Z,11Z,14Z)/14:1(9Z)); PA(20:4(5Z,8Z,11Z,14Z)/15:0); PA(20:4(5Z,8Z,11Z,14Z)/16:0); PA(20:4(5Z,8Z,11Z,14Z)/16:1(9Z)); PA(20:4(5Z,8Z,11Z,14Z)/18:0); PA(20:4(5Z,8Z,11Z,14Z)/18:1(11Z)); PA(20:4(5Z,8Z,11Z,14Z)/18:1(12Z)-2OH(9,10)); PA(20:4(5Z,8Z,11Z,14Z)/18:1(12Z)-O(9S,10R)); PA(20:4(5Z,8Z,11Z,14Z)/18:1(9Z)); PA(20:4(5Z,8Z,11Z,14Z)/18:1(9Z)-O(12,13)); PA(20:4(5Z,8Z,11Z,14Z)/18:2(10E,12Z)+=O(9)); PA(20:4(5Z,8Z,11Z,14Z)/18:2(9Z,11E)+=O(13)); PA(20:4(5Z,8Z,11Z,14Z)/18:2(9Z,12Z)); PA(20:4(5Z,8Z,11Z,14Z)/18:3(10,12,15)-OH(9)); PA(20:4(5Z,8Z,11Z,14Z)/18:3(6Z,9Z,12Z)); PA(20:4(5Z,8Z,11Z,14Z)/18:3(9,11,15)-OH(13)); PA(20:4(5Z,8Z,11Z,14Z)/18:3(9Z,12Z,15Z)); PA(20:4(5Z,8Z,11Z,14Z)/18:4(6Z,9Z,12Z,15Z)); PA(20:4(5Z,8Z,11Z,14Z)/20:0); PA(20:4(5Z,8Z,11Z,14Z)/20:1(11Z)); PA(20:4(5Z,8Z,11Z,14Z)/20:2(11Z,14Z)); PA(20:4(5Z,8Z,11Z,14Z)/20:3(5Z,11Z,14Z)-O(8,9)); PA(20:4(5Z,8Z,11Z,14Z)/20:3(5Z,8Z,11Z)); PA(20:4(5Z,8Z,11Z,14Z)/20:3(5Z,8Z,11Z)-O(14R,15S)); PA(20:4(5Z,8Z,11Z,14Z)/20:3(5Z,8Z,14Z)-O(11S,12R)); PA(20:4(5Z,8Z,11Z,14Z)/20:3(6,8,11)-OH(5)); PA(20:4(5Z,8Z,11Z,14Z)/20:3(8Z,11Z,14Z)); PA(20:4(5Z,8Z,11Z,14Z)/20:3(8Z,11Z,14Z)-2OH(5,6)); PA(20:4(5Z,8Z,11Z,14Z)/20:3(8Z,11Z,14Z)-O(5,6)); PA(20:4(5Z,8Z,11Z,14Z)/20:4(5E,8Z,12Z,14Z)-OH(11R)); PA(20:4(5Z,8Z,11Z,14Z)/20:4(5Z,7E,11Z,14Z)-OH(9)); PA(20:4(5Z,8Z,11Z,14Z)/20:4(5Z,8Z,10E,14Z)-OH(12S)); PA(20:4(5Z,8Z,11Z,14Z)/20:4(5Z,8Z,11Z,13E)+=O(15)); PA(20:4(5Z,8Z,11Z,14Z)/20:4(5Z,8Z,11Z,13E)-OH(15S)); PA(20:4(5Z,8Z,11Z,14Z)/20:4(5Z,8Z,11Z,14Z)); PA(20:4(5Z,8Z,11Z,14Z)/20:4(5Z,8Z,11Z,14Z)-OH(16R)); PA(20:4(5Z,8Z,11Z,14Z)/20:4(5Z,8Z,11Z,14Z)-OH(17)); PA(20:4(5Z,8Z,11Z,14Z)/20:4(5Z,8Z,11Z,14Z)-OH(18R)); PA(20:4(5Z,8Z,11Z,14Z)/20:4(5Z,8Z,11Z,14Z)-OH(19S)); PA(20:4(5Z,8Z,11Z,14Z)/20:4(5Z,8Z,11Z,14Z)-OH(20)); PA(20:4(5Z,8Z,11Z,14Z)/20:4(6E,8Z,11Z,13E)-2OH(5S,15S)); PA(20:4(5Z,8Z,11Z,14Z)/20:4(6E,8Z,11Z,14Z)+=O(5)); PA(20:4(5Z,8Z,11Z,14Z)/20:4(6E,8Z,11Z,14Z)-OH(5S)); PA(20:4(5Z,8Z,11Z,14Z)/20:4(6Z,8E,10E,14Z)-2OH(5S,12R)); PA(20:4(5Z,8Z,11Z,14Z)/20:4(7E,9E,11Z,13E)-3OH(5S,6R,15S)); PA(20:4(5Z,8Z,11Z,14Z)/20:4(8Z,11Z,14Z,17Z)); PA(20:4(5Z,8Z,11Z,14Z)/20:4(8Z,11Z,14Z,17Z)-2OH(5S,6R)); PA(20:4(5Z,8Z,11Z,14Z)/20:5(5Z,8Z,10E,14Z,17Z)-OH(12)); PA(20:4(5Z,8Z,11Z,14Z)/20:5(5Z,8Z,11Z,14Z,16E)-OH(18)); PA(20:4(5Z,8Z,11Z,14Z)/20:5(5Z,8Z,11Z,14Z,16E)-OH(18R)); PA(20:4(5Z,8Z,11Z,14Z)/20:5(5Z,8Z,11Z,14Z,17Z)); PA(20:4(5Z,8Z,11Z,14Z)/20:5(6E,8Z,11Z,14Z,17Z)-OH(5)); PA(20:4(5Z,8Z,11Z,14Z)/20:5(7Z,9Z,11E,13E,17Z)-3OH(5,6,15)); PA(20:4(5Z,8Z,11Z,14Z)/22:0); PA(20:4(5Z,8Z,11Z,14Z)/22:1(13Z)); PA(20:4(5Z,8Z,11Z,14Z)/22:2(13Z,16Z)); PA(20:4(5Z,8Z,11Z,14Z)/22:4(7Z,10Z,13Z,16Z)); PA(20:4(5Z,8Z,11Z,14Z)/22:5(4Z,7Z,10Z,13Z,16Z)); PA(20:4(5Z,8Z,11Z,14Z)/22:5(4Z,7Z,10Z,13Z,19Z)-O(16,17)); PA(20:4(5Z,8Z,11Z,14Z)/22:5(7Z,10Z,13Z,16Z,19Z)); PA(20:4(5Z,8Z,11Z,14Z)/22:6(4Z,7Z,10Z,12E,16Z,19Z)-OH(14)); PA(20:4(5Z,8Z,11Z,14Z)/22:6(4Z,7Z,10Z,13E,15E,19Z)-OH(17)); PA(20:4(5Z,8Z,11Z,14Z)/22:6(4Z,7Z,10Z,13Z,16Z,19Z)); PA(20:4(5Z,8Z,11Z,14Z)/22:6(4Z,7Z,11E,13Z,15E,19Z)-2OH(10S,17)); PA(20:4(5Z,8Z,11Z,14Z)/22:6(4Z,8Z,10Z,13Z,16Z,19Z)-OH(7)); PA(20:4(5Z,8Z,11Z,14Z)/22:6(5Z,7Z,10Z,13Z,16Z,19Z)-OH(4)); PA(20:4(5Z,8Z,11Z,14Z)/22:6(5Z,8E,10Z,13Z,15E,19Z)-2OH(7S, 17S)); PA(20:4(5Z,8Z,11Z,14Z)/24:0); PA(20:4(5Z,8Z,11Z,14Z)/24:1(15Z)); PA(20:4(5Z,8Z,11Z,14Z)/5-iso PGF2VI); PA(20:4(5Z,8Z,11Z,14Z)/6 keto-PGF1alpha); PA(20:4(5Z,8Z,11Z,14Z)/LTE4); PA(20:4(5Z,8Z,11Z,14Z)/PGD1); PA(20:4(5Z,8Z,11Z,14Z)/PGD2); PA(20:4(5Z,8Z,11Z,14Z)/PGE1); PA(20:4(5Z,8Z,11Z,14Z)/PGE2); PA(20:4(5Z,8Z,11Z,14Z)/PGF1alpha); PA(20:4(5Z,8Z,11Z,14Z)/PGF2alpha); PA(20:4(5Z,8Z,11Z,14Z)/PGJ2); PA(20:4(5Z,8Z,11Z,14Z)/TXB2); PA(20:4(6E,8Z,11Z,13E)-2OH(5S,15S)/10:0); PA(20:4(6E,8Z,11Z,13E)-2OH(5S,15S)/12:0); PA(20:4(6E,8Z,11Z,13E)-2OH(5S,15S)/13:0); PA(20:4(6E,8Z,11Z,13E)-2OH(5S,15S)/14:0); PA(20:4(6E,8Z,11Z,13E)-2OH(5S,15S)/14:1(9Z)); PA(20:4(6E,8Z,11Z,13E)-2OH(5S,15S)/15:0); PA(20:4(6E,8Z,11Z,13E)-2OH(5S,15S)/16:0); PA(20:4(6E,8Z,11Z,13E)-2OH(5S,15S)/16:1(9Z)); PA(20:4(6E,8Z,11Z,13E)-2OH(5S,15S)/17:0); PA(20:4(6E,8Z,11Z,13E)-2OH(5S,15S)/18:0); PA(20:4(6E,8Z,11Z,13E)-2OH(5S,15S)/18:1(11Z)); PA(20:4(6E,8Z,11Z,13E)-2OH(5S,15S)/18:1(9Z)); PA(20:4(6E,8Z,11Z,13E)-2OH(5S,15S)/18:2(9Z,11Z)); PA(20:4(6E,8Z,11Z,13E)-2OH(5S,15S)/18:2(9Z,12Z)); PA(20:4(6E,8Z,11Z,13E)-2OH(5S,15S)/18:3(6Z,9Z,12Z)); PA(20:4(6E,8Z,11Z,13E)-2OH(5S,15S)/18:3(9Z,12Z,15Z)); PA(20:4(6E,8Z,11Z,13E)-2OH(5S,15S)/18:4(6Z,9Z,12Z,15Z)); PA(20:4(6E,8Z,11Z,13E)-2OH(5S,15S)/19:0); PA(20:4(6E,8Z,11Z,13E)-2OH(5S,15S)/19:2(10Z,13Z)); PA(20:4(6E,8Z,11Z,13E)-2OH(5S,15S)/20:0); PA(20:4(6E,8Z,11Z,13E)-2OH(5S,15S)/20:1(11Z)); PA(20:4(6E,8Z,11Z,13E)-2OH(5S,15S)/20:2(11Z,14Z)); PA(20:4(6E,8Z,11Z,13E)-2OH(5S,15S)/20:3(5Z,8Z,11Z)); PA(20:4(6E,8Z,11Z,13E)-2OH(5S,15S)/20:3(8Z,11Z,14Z)); PA(20:4(6E,8Z,11Z,13E)-2OH(5S,15S)/20:4(5Z,8Z,11Z,14Z)); PA(20:4(6E,8Z,11Z,13E)-2OH(5S,15S)/20:4(8Z,11Z,14Z,17Z)); PA(20:4(6E,8Z,11Z,13E)-2OH(5S,15S)/20:5(5Z,8Z,11Z,14Z,17Z)); PA(20:4(6E,8Z,11Z,13E)-2OH(5S,15S)/21:0); PA(20:4(6E,8Z,11Z,13E)-2OH(5S,15S)/22:0); PA(20:4(6E,8Z,11Z,13E)-2OH(5S,15S)/22:1(13Z)); PA(20:4(6E,8Z,11Z,13E)-2OH(5S,15S)/22:2(13Z,16Z)); PA(20:4(6E,8Z,11Z,13E)-2OH(5S,15S)/22:4(7Z,10Z,13Z,16Z)); PA(20:4(6E,8Z,11Z,13E)-2OH(5S,15S)/22:5(4Z,7Z,10Z,13Z,16Z)); PA(20:4(6E,8Z,11Z,13E)-2OH(5S,15S)/22:5(7Z,10Z,13Z,16Z,19Z)); PA(20:4(6E,8Z,11Z,13E)-2OH(5S,15S)/22:6(4Z,7Z,10Z,13Z,16Z,19Z)); PA(20:4(6E,8Z,11Z,13E)-2OH(5S,15S)/24:0); PA(20:4(6E,8Z,11Z,13E)-2OH(5S,15S)/24:1(15Z)); PA(20:4(6E,8Z,11Z,13E)-2OH(5S,15S)/2:0); PA(20:4(6E,8Z,11Z,13E)-2OH(5S,15S)/8:0); PA(20:4(6E,8Z,11Z,13E)-2OH(5S,15S)/a-13:0); PA(20:4(6E,8Z,11Z,13E)-2OH(5S,15S)/a-15:0); PA(20:4(6E,8Z,11Z,13E)-2OH(5S,15S)/a-17:0); PA(20:4(6E,8Z,11Z,13E)-2OH(5S,15S)/a-21:0); PA(20:4(6E,8Z,11Z,13E)-2OH(5S,15S)/a-25:0); PA(20:4(6E,8Z,11Z,13E)-2OH(5S,15S)/i-12:0); PA(20:4(6E,8Z,11Z,13E)-2OH(5S,15S)/i-13:0); PA(20:4(6E,8Z,11Z,13E)-2OH(5S,15S)/i-14:0); PA(20:4(6E,8Z,11Z,13E)-2OH(5S,15S)/i-15:0); PA(20:4(6E,8Z,11Z,13E)-2OH(5S,15S)/i-16:0); PA(20:4(6E,8Z,11Z,13E)-2OH(5S,15S)/i-17:0); PA(20:4(6E,8Z,11Z,13E)-2OH(5S,15S)/i-18:0); PA(20:4(6E,8Z,11Z,13E)-2OH(5S,15S)/i-19:0); PA(20:4(6E,8Z,11Z,13E)-2OH(5S,15S)/i-20:0); PA(20:4(6E,8Z,11Z,13E)-2OH(5S,15S)/i-21:0); PA(20:4(6E,8Z,11Z,13E)-2OH(5S,15S)/i-22:0); PA(20:4(6E,8Z,11Z,13E)-2OH(5S,15S)/i-24:0); PA(20:4(6E,8Z,11Z,13E)-2OH(5S,15S)/P-16:0); PA(20:4(6E,8Z,11Z,14Z)+=O(5)/10:0); PA(20:4(6E,8Z,11Z,14Z)+=O(5)/12:0); PA(20:4(6E,8Z,11Z,14Z)+=O(5)/13:0); PA(20:4(6E,8Z,11Z,14Z)+=O(5)/14:0); PA(20:4(6E,8Z,11Z,14Z)+=O(5)/14:1(9Z)); PA(20:4(6E,8Z,11Z,14Z)+=O(5)/15:0); PA(20:4(6E,8Z,11Z,14Z)+=O(5)/16:0); PA(20:4(6E,8Z,11Z,14Z)+=O(5)/16:1(9Z)); PA(20:4(6E,8Z,11Z,14Z)+=O(5)/17:0); PA(20:4(6E,8Z,11Z,14Z)+=O(5)/18:0); PA(20:4(6E,8Z,11Z,14Z)+=O(5)/18:1(11Z)); PA(20:4(6E,8Z,11Z,14Z)+=O(5)/18:1(9Z)); PA(20:4(6E,8Z,11Z,14Z)+=O(5)/18:2(9Z,11Z)); PA(20:4(6E,8Z,11Z,14Z)+=O(5)/18:2(9Z,12Z)); PA(20:4(6E,8Z,11Z,14Z)+=O(5)/18:3(6Z,9Z,12Z)); PA(20:4(6E,8Z,11Z,14Z)+=O(5)/18:3(9Z,12Z,15Z)); PA(20:4(6E,8Z,11Z,14Z)+=O(5)/18:4(6Z,9Z,12Z,15Z)); PA(20:4(6E,8Z,11Z,14Z)+=O(5)/19:0); PA(20:4(6E,8Z,11Z,14Z)+=O(5)/19:2(10Z,13Z)); PA(20:4(6E,8Z,11Z,14Z)+=O(5)/20:0); PA(20:4(6E,8Z,11Z,14Z)+=O(5)/20:1(11Z)); PA(20:4(6E,8Z,11Z,14Z)+=O(5)/20:2(11Z,14Z)); PA(20:4(6E,8Z,11Z,14Z)+=O(5)/20:3(5Z,8Z,11Z)); PA(20:4(6E,8Z,11Z,14Z)+=O(5)/20:3(8Z,11Z,14Z)); PA(20:4(6E,8Z,11Z,14Z)+=O(5)/20:4(5Z,8Z,11Z,14Z)); PA(20:4(6E,8Z,11Z,14Z)+=O(5)/20:4(8Z,11Z,14Z,17Z)); PA(20:4(6E,8Z,11Z,14Z)+=O(5)/20:5(5Z,8Z,11Z,14Z,17Z)); PA(20:4(6E,8Z,11Z,14Z)+=O(5)/21:0); PA(20:4(6E,8Z,11Z,14Z)+=O(5)/22:0); PA(20:4(6E,8Z,11Z,14Z)+=O(5)/22:1(13Z)); PA(20:4(6E,8Z,11Z,14Z)+=O(5)/22:2(13Z,16Z)); PA(20:4(6E,8Z,11Z,14Z)+=O(5)/22:4(7Z,10Z,13Z,16Z)); PA(20:4(6E,8Z,11Z,14Z)+=O(5)/22:5(4Z,7Z,10Z,13Z,16Z)); PA(20:4(6E,8Z,11Z,14Z)+=O(5)/22:5(7Z,10Z,13Z,16Z,19Z)); PA(20:4(6E,8Z,11Z,14Z)+=O(5)/22:6(4Z,7Z,10Z,13Z,16Z,19Z)); PA(20:4(6E,8Z,11Z,14Z)+=O(5)/24:0); PA(20:4(6E,8Z,11Z,14Z)+=O(5)/24:1(15Z)); PA(20:4(6E,8Z,11Z,14Z)+=O(5)/2:0); PA(20:4(6E,8Z,11Z,14Z)+=O(5)/8:0); PA(20:4(6E,8Z,11Z,14Z)+=O(5)/a-13:0); PA(20:4(6E,8Z,11Z,14Z)+=O(5)/a-15:0); PA(20:4(6E,8Z,11Z,14Z)+=O(5)/a-17:0); PA(20:4(6E,8Z,11Z,14Z)+=O(5)/a-21:0); PA(20:4(6E,8Z,11Z,14Z)+=O(5)/a-25:0); PA(20:4(6E,8Z,11Z,14Z)+=O(5)/i-12:0); PA(20:4(6E,8Z,11Z,14Z)+=O(5)/i-13:0); PA(20:4(6E,8Z,11Z,14Z)+=O(5)/i-14:0); PA(20:4(6E,8Z,11Z,14Z)+=O(5)/i-15:0); PA(20:4(6E,8Z,11Z,14Z)+=O(5)/i-16:0); PA(20:4(6E,8Z,11Z,14Z)+=O(5)/i-17:0); PA(20:4(6E,8Z,11Z,14Z)+=O(5)/i-18:0); PA(20:4(6E,8Z,11Z,14Z)+=O(5)/i-19:0); PA(20:4(6E,8Z,11Z,14Z)+=O(5)/i-20:0); PA(20:4(6E,8Z,11Z,14Z)+=O(5)/i-21:0); PA(20:4(6E,8Z,11Z,14Z)+=O(5)/i-22:0); PA(20:4(6E,8Z,11Z,14Z)+=O(5)/i-24:0); PA(20:4(6E,8Z,11Z,14Z)+=O(5)/P-16:0); PA(20:4(6E,8Z,11Z,14Z)-OH(5S)/10:0); PA(20:4(6E,8Z,11Z,14Z)-OH(5S)/12:0); PA(20:4(6E,8Z,11Z,14Z)-OH(5S)/13:0); PA(20:4(6E,8Z,11Z,14Z)-OH(5S)/14:0); PA(20:4(6E,8Z,11Z,14Z)-OH(5S)/14:1(9Z)); PA(20:4(6E,8Z,11Z,14Z)-OH(5S)/15:0); PA(20:4(6E,8Z,11Z,14Z)-OH(5S)/16:0); PA(20:4(6E,8Z,11Z,14Z)-OH(5S)/16:1(9Z)); PA(20:4(6E,8Z,11Z,14Z)-OH(5S)/17:0); PA(20:4(6E,8Z,11Z,14Z)-OH(5S)/18:0); PA(20:4(6E,8Z,11Z,14Z)-OH(5S)/18:1(11Z)); PA(20:4(6E,8Z,11Z,14Z)-OH(5S)/18:1(9Z)); PA(20:4(6E,8Z,11Z,14Z)-OH(5S)/18:2(9Z,11Z)); PA(20:4(6E,8Z,11Z,14Z)-OH(5S)/18:2(9Z,12Z)); PA(20:4(6E,8Z,11Z,14Z)-OH(5S)/18:3(6Z,9Z,12Z)); PA(20:4(6E,8Z,11Z,14Z)-OH(5S)/18:3(9Z,12Z,15Z)); PA(20:4(6E,8Z,11Z,14Z)-OH(5S)/18:4(6Z,9Z,12Z,15Z)); PA(20:4(6E,8Z,11Z,14Z)-OH(5S)/19:0); PA(20:4(6E,8Z,11Z,14Z)-OH(5S)/19:2(10Z,13Z)); PA(20:4(6E,8Z,11Z,14Z)-OH(5S)/20:0); PA(20:4(6E,8Z,11Z,14Z)-OH(5S)/20:1(11Z)); PA(20:4(6E,8Z,11Z,14Z)-OH(5S)/20:2(11Z,14Z)); PA(20:4(6E,8Z,11Z,14Z)-OH(5S)/20:3(5Z,8Z,11Z)); PA(20:4(6E,8Z,11Z,14Z)-OH(5S)/20:3(8Z,11Z,14Z)); PA(20:4(6E,8Z,11Z,14Z)-OH(5S)/20:4(5Z,8Z,11Z,14Z)); PA(20:4(6E,8Z,11Z,14Z)-OH(5S)/20:4(8Z,11Z,14Z,17Z)); PA(20:4(6E,8Z,11Z,14Z)-OH(5S)/20:5(5Z,8Z,11Z,14Z,17Z)); PA(20:4(6E,8Z,11Z,14Z)-OH(5S)/21:0); PA(20:4(6E,8Z,11Z,14Z)-OH(5S)/22:0); PA(20:4(6E,8Z,11Z,14Z)-OH(5S)/22:1(13Z)); PA(20:4(6E,8Z,11Z,14Z)-OH(5S)/22:2(13Z,16Z)); PA(20:4(6E,8Z,11Z,14Z)-OH(5S)/22:4(7Z,10Z,13Z,16Z)); PA(20:4(6E,8Z,11Z,14Z)-OH(5S)/22:5(4Z,7Z,10Z,13Z,16Z)); PA(20:4(6E,8Z,11Z,14Z)-OH(5S)/22:5(7Z,10Z,13Z,16Z,19Z)); PA(20:4(6E,8Z,11Z,14Z)-OH(5S)/22:6(4Z,7Z,10Z,13Z,16Z,19Z)); PA(20:4(6E,8Z,11Z,14Z)-OH(5S)/24:0); PA(20:4(6E,8Z,11Z,14Z)-OH(5S)/24:1(15Z)); PA(20:4(6E,8Z,11Z,14Z)-OH(5S)/2:0); PA(20:4(6E,8Z,11Z,14Z)-OH(5S)/8:0); PA(20:4(6E,8Z,11Z,14Z)-OH(5S)/a-13:0); PA(20:4(6E,8Z,11Z,14Z)-OH(5S)/a-15:0); PA(20:4(6E,8Z,11Z,14Z)-OH(5S)/a-17:0); PA(20:4(6E,8Z,11Z,14Z)-OH(5S)/a-21:0); PA(20:4(6E,8Z,11Z,14Z)-OH(5S)/a-25:0); PA(20:4(6E,8Z,11Z,14Z)-OH(5S)/i-12:0); PA(20:4(6E,8Z,11Z,14Z)-OH(5S)/i-13:0); PA(20:4(6E,8Z,11Z,14Z)-OH(5S)/i-14:0); PA(20:4(6E,8Z,11Z,14Z)-OH(5S)/i-15:0); PA(20:4(6E,8Z,11Z,14Z)-OH(5S)/i-16:0); PA(20:4(6E,8Z,11Z,14Z)-OH(5S)/i-17:0); PA(20:4(6E,8Z,11Z,14Z)-OH(5S)/i-18:0); PA(20:4(6E,8Z,11Z,14Z)-OH(5S)/i-19:0); PA(20:4(6E,8Z,11Z,14Z)-OH(5S)/i-20:0); PA(20:4(6E,8Z,11Z,14Z)-OH(5S)/i-21:0); PA(20:4(6E,8Z,11Z,14Z)-OH(5S)/i-22:0); PA(20:4(6E,8Z,11Z,14Z)-OH(5S)/i-24:0); PA(20:4(6E,8Z,11Z,14Z)-OH(5S)/P-16:0); PA(20:4(6Z,8E,10E,14Z)-2OH(5S,12R)/10:0); PA(20:4(6Z,8E,10E,14Z)-2OH(5S,12R)/12:0); PA(20:4(6Z,8E,10E,14Z)-2OH(5S,12R)/13:0); PA(20:4(6Z,8E,10E,14Z)-2OH(5S,12R)/14:0); PA(20:4(6Z,8E,10E,14Z)-2OH(5S,12R)/14:1(9Z)); PA(20:4(6Z,8E,10E,14Z)-2OH(5S,12R)/15:0); PA(20:4(6Z,8E,10E,14Z)-2OH(5S,12R)/16:0); PA(20:4(6Z,8E,10E,14Z)-2OH(5S,12R)/16:1(9Z)); PA(20:4(6Z,8E,10E,14Z)-2OH(5S,12R)/17:0); PA(20:4(6Z,8E,10E,14Z)-2OH(5S,12R)/18:0); PA(20:4(6Z,8E,10E,14Z)-2OH(5S,12R)/18:1(11Z)); PA(20:4(6Z,8E,10E,14Z)-2OH(5S,12R)/18:1(9Z)); PA(20:4(6Z,8E,10E,14Z)-2OH(5S,12R)/18:2(9Z,11Z)); PA(20:4(6Z,8E,10E,14Z)-2OH(5S,12R)/18:2(9Z,12Z)); PA(20:4(6Z,8E,10E,14Z)-2OH(5S,12R)/18:3(6Z,9Z,12Z)); PA(20:4(6Z,8E,10E,14Z)-2OH(5S,12R)/18:3(9Z,12Z,15Z)); PA(20:4(6Z,8E,10E,14Z)-2OH(5S,12R)/18:4(6Z,9Z,12Z,15Z)); PA(20:4(6Z,8E,10E,14Z)-2OH(5S,12R)/19:0); PA(20:4(6Z,8E,10E,14Z)-2OH(5S,12R)/19:2(10Z,13Z)); PA(20:4(6Z,8E,10E,14Z)-2OH(5S,12R)/20:0); PA(20:4(6Z,8E,10E,14Z)-2OH(5S,12R)/20:1(11Z)); PA(20:4(6Z,8E,10E,14Z)-2OH(5S,12R)/20:2(11Z,14Z)); PA(20:4(6Z,8E,10E,14Z)-2OH(5S,12R)/20:3(5Z,8Z,11Z)); PA(20:4(6Z,8E,10E,14Z)-2OH(5S,12R)/20:3(8Z,11Z,14Z)); PA(20:4(6Z,8E,10E,14Z)-2OH(5S,12R)/20:4(5Z,8Z,11Z,14Z)); PA(20:4(6Z,8E,10E,14Z)-2OH(5S,12R)/20:4(8Z,11Z,14Z,17Z)); PA(20:4(6Z,8E,10E,14Z)-2OH(5S,12R)/20:5(5Z,8Z,11Z,14Z,17Z)); PA(20:4(6Z,8E,10E,14Z)-2OH(5S,12R)/21:0); PA(20:4(6Z,8E,10E,14Z)-2OH(5S,12R)/22:0); PA(20:4(6Z,8E,10E,14Z)-2OH(5S,12R)/22:1(13Z)); PA(20:4(6Z,8E,10E,14Z)-2OH(5S,12R)/22:2(13Z,16Z)); PA(20:4(6Z,8E,10E,14Z)-2OH(5S,12R)/22:4(7Z,10Z,13Z,16Z)); PA(20:4(6Z,8E,10E,14Z)-2OH(5S,12R)/22:5(4Z,7Z,10Z,13Z,16Z)); PA(20:4(6Z,8E,10E,14Z)-2OH(5S,12R)/22:5(7Z,10Z,13Z,16Z,19Z)); PA(20:4(6Z,8E,10E,14Z)-2OH(5S,12R)/22:6(4Z,7Z,10Z,13Z,16Z,19Z)); PA(20:4(6Z,8E,10E,14Z)-2OH(5S,12R)/24:0); PA(20:4(6Z,8E,10E,14Z)-2OH(5S,12R)/24:1(15Z)); PA(20:4(6Z,8E,10E,14Z)-2OH(5S,12R)/2:0); PA(20:4(6Z,8E,10E,14Z)-2OH(5S,12R)/8:0); PA(20:4(6Z,8E,10E,14Z)-2OH(5S,12R)/a-13:0); PA(20:4(6Z,8E,10E,14Z)-2OH(5S,12R)/a-15:0); PA(20:4(6Z,8E,10E,14Z)-2OH(5S,12R)/a-17:0); PA(20:4(6Z,8E,10E,14Z)-2OH(5S,12R)/a-21:0); PA(20:4(6Z,8E,10E,14Z)-2OH(5S,12R)/a-25:0); PA(20:4(6Z,8E,10E,14Z)-2OH(5S,12R)/i-12:0); PA(20:4(6Z,8E,10E,14Z)-2OH(5S,12R)/i-13:0); PA(20:4(6Z,8E,10E,14Z)-2OH(5S,12R)/i-14:0); PA(20:4(6Z,8E,10E,14Z)-2OH(5S,12R)/i-15:0); PA(20:4(6Z,8E,10E,14Z)-2OH(5S,12R)/i-16:0); PA(20:4(6Z,8E,10E,14Z)-2OH(5S,12R)/i-17:0); PA(20:4(6Z,8E,10E,14Z)-2OH(5S,12R)/i-18:0); PA(20:4(6Z,8E,10E,14Z)-2OH(5S,12R)/i-19:0); PA(20:4(6Z,8E,10E,14Z)-2OH(5S,12R)/i-20:0); PA(20:4(6Z,8E,10E,14Z)-2OH(5S,12R)/i-21:0); PA(20:4(6Z,8E,10E,14Z)-2OH(5S,12R)/i-22:0); PA(20:4(6Z,8E,10E,14Z)-2OH(5S,12R)/i-24:0); PA(20:4(6Z,8E,10E,14Z)-2OH(5S,12R)/P-16:0); PA(20:4(7E,9E,11Z,13E)-3OH(5S,6R,15S)/10:0); PA(20:4(7E,9E,11Z,13E)-3OH(5S,6R,15S)/12:0); PA(20:4(7E,9E,11Z,13E)-3OH(5S,6R,15S)/13:0); PA(20:4(7E,9E,11Z,13E)-3OH(5S,6R,15S)/14:0); PA(20:4(7E,9E,11Z,13E)-3OH(5S,6R,15S)/14:1(9Z)); PA(20:4(7E,9E,11Z,13E)-3OH(5S,6R,15S)/15:0); PA(20:4(7E,9E,11Z,13E)-3OH(5S,6R,15S)/16:0); PA(20:4(7E,9E,11Z,13E)-3OH(5S,6R,15S)/16:1(9Z)); PA(20:4(7E,9E,11Z,13E)-3OH(5S,6R,15S)/17:0); PA(20:4(7E,9E,11Z,13E)-3OH(5S,6R,15S)/18:0); PA(20:4(7E,9E,11Z,13E)-3OH(5S,6R,15S)/18:1(11Z)); PA(20:4(7E,9E,11Z,13E)-3OH(5S,6R,15S)/18:1(9Z)); PA(20:4(7E,9E,11Z,13E)-3OH(5S,6R,15S)/18:2(9Z,11Z)); PA(20:4(7E,9E,11Z,13E)-3OH(5S,6R,15S)/18:2(9Z,12Z)); PA(20:4(7E,9E,11Z,13E)-3OH(5S,6R,15S)/18:3(6Z,9Z,12Z)); PA(20:4(7E,9E,11Z,13E)-3OH(5S,6R,15S)/18:3(9Z,12Z,15Z)); PA(20:4(7E,9E,11Z,13E)-3OH(5S,6R,15S)/18:4(6Z,9Z,12Z,15Z)); PA(20:4(7E,9E,11Z,13E)-3OH(5S,6R,15S)/19:0); PA(20:4(7E,9E,11Z,13E)-3OH(5S,6R,15S)/19:2(10Z,13Z)); PA(20:4(7E,9E,11Z,13E)-3OH(5S,6R,15S)/20:0); PA(20:4(7E,9E,11Z,13E)-3OH(5S,6R,15S)/20:1(11Z)); PA(20:4(7E,9E,11Z,13E)-3OH(5S,6R,15S)/20:2(11Z,14Z)); PA(20:4(7E,9E,11Z,13E)-3OH(5S,6R,15S)/20:3(5Z,8Z,11Z)); PA(20:4(7E,9E,11Z,13E)-3OH(5S,6R,15S)/20:3(8Z,11Z,14Z)); PA(20:4(7E,9E,11Z,13E)-3OH(5S,6R,15S)/20:4(5Z,8Z,11Z,14Z)); PA(20:4(7E,9E,11Z,13E)-3OH(5S,6R,15S)/20:4(8Z,11Z,14Z,17Z)); PA(20:4(7E,9E,11Z,13E)-3OH(5S,6R,15S)/20:5(5Z,8Z,11Z,14Z,17Z)); PA(20:4(7E,9E,11Z,13E)-3OH(5S,6R,15S)/21:0); PA(20:4(7E,9E,11Z,13E)-3OH(5S,6R,15S)/22:0); PA(20:4(7E,9E,11Z,13E)-3OH(5S,6R,15S)/22:1(13Z)); PA(20:4(7E,9E,11Z,13E)-3OH(5S,6R,15S)/22:2(13Z,16Z)); PA(20:4(7E,9E,11Z,13E)-3OH(5S,6R,15S)/22:4(7Z,10Z,13Z,16Z)); PA(20:4(7E,9E,11Z,13E)-3OH(5S,6R,15S)/22:5(4Z,7Z,10Z,13Z,16Z)); PA(20:4(7E,9E,11Z,13E)-3OH(5S,6R,15S)/22:5(7Z,10Z,13Z,16Z,19Z)); PA(20:4(7E,9E,11Z,13E)-3OH(5S,6R,15S)/22:6(4Z,7Z,10Z,13Z,16Z,19Z)); PA(20:4(7E,9E,11Z,13E)-3OH(5S,6R,15S)/24:0); PA(20:4(7E,9E,11Z,13E)-3OH(5S,6R,15S)/24:1(15Z)); PA(20:4(7E,9E,11Z,13E)-3OH(5S,6R,15S)/2:0); PA(20:4(7E,9E,11Z,13E)-3OH(5S,6R,15S)/8:0); PA(20:4(7E,9E,11Z,13E)-3OH(5S,6R,15S)/a-13:0); PA(20:4(7E,9E,11Z,13E)-3OH(5S,6R,15S)/a-15:0); PA(20:4(7E,9E,11Z,13E)-3OH(5S,6R,15S)/a-17:0); PA(20:4(7E,9E,11Z,13E)-3OH(5S,6R,15S)/a-21:0); PA(20:4(7E,9E,11Z,13E)-3OH(5S,6R,15S)/a-25:0); PA(20:4(7E,9E,11Z,13E)-3OH(5S,6R,15S)/i-12:0); PA(20:4(7E,9E,11Z,13E)-3OH(5S,6R,15S)/i-13:0); PA(20:4(7E,9E,11Z,13E)-3OH(5S,6R,15S)/i-14:0); PA(20:4(7E,9E,11Z,13E)-3OH(5S,6R,15S)/i-15:0); PA(20:4(7E,9E,11Z,13E)-3OH(5S,6R,15S)/i-16:0); PA(20:4(7E,9E,11Z,13E)-3OH(5S,6R,15S)/i-17:0); PA(20:4(7E,9E,11Z,13E)-3OH(5S,6R,15S)/i-18:0); PA(20:4(7E,9E,11Z,13E)-3OH(5S,6R,15S)/i-19:0); PA(20:4(7E,9E,11Z,13E)-3OH(5S,6R,15S)/i-20:0); PA(20:4(7E,9E,11Z,13E)-3OH(5S,6R,15S)/i-21:0)